Pyrimidine metabolism in Lactobacillus iners
Subsystem of Lactobacillus iners LEAF 3008A-a (Tjmoutinho/Lactobacillus), a genome-scale metabolic model of Lactobacillus iners. It holds 35 reactions and 31 genes.
The model file names no subsystems; reactions are grouped by the subsystem or pathway that their identifiers have in BiGG, VMH, KEGG or MetaCyc, so a group may be only a fragment of its pathway.

1. ATP:CMP phosphotransferase, EC 2.7.4.14, 2.7.4.25
   ATP + CMP + H+ <=> ADP + CDP  (cytosol)
   Genes: 879304_._3_._peg_._716

2. 2'-Deoxycytidine diphosphate:oxidized-thioredoxin 2'-oxidoreductase, EC 1.17.4.1
   CDP + trdrd => H2O + dCDP + trdox  (cytosol)
   Genes: 879304_._3_._peg_._607 and 879304_._3_._peg_._608 and 879304_._3_._peg_._609

3. ATP:dCMP phosphotransferase, EC 2.7.4.14, 2.7.4.25
   ATP + H+ + dCMP <=> ADP + dCDP  (cytosol)
   Genes: 879304_._3_._peg_._716

4. NADPH:oxidized-thioredoxin oxidoreductase, EC 1.6.4.5, 1.8.1.9
   NADPH + H+ + trdox <=> NADP + trdrd  (cytosol)
   Genes: 879304_._3_._peg_._159 or 879304_._3_._peg_._31

5. 2'-Deoxyuridine 5'-triphosphate:oxydized-thioredoxin 2'-oxidoreductase, EC 1.17.4.2
   CTP + trdrd => H2O + dCTP + trdox  (cytosol)
   Genes: 879304_._3_._peg_._522

6. 2'-Deoxyuridine 5'-triphosphate:oxydized-thioredoxin 2'-oxidoreductase, EC 1.17.4.2
   UTP + trdrd => H2O + dUTP + trdox  (cytosol)
   Genes: 879304_._3_._peg_._522

7. dUTP nucleotidohydrolase, EC 3.6.1.19, 3.6.1.23
   H2O + dUTP => PPi + 2 H+ + dUMP  (cytosol)
   Genes: 879304_._3_._peg_._893 or 879304_._3_._peg_._18

8. ATP:deoxyuridine 5'-phosphotransferase, EC 2.7.1.21
   ATP + Deoxyuridine <=> ADP + H+ + dUMP  (cytosol)
   Genes: 879304_._3_._peg_._978

9. ATP:dUMP phosphotransferase, EC 2.7.4.4, 2.7.4.9
   ATP + H+ + dUMP <=> ADP + dUDP  (cytosol)
   Genes: 879304_._3_._peg_._933

10. 5,10-Methylenetetrahydrofolate:dUMP C-methyltransferase, EC 2.1.1.45
   5-10-Methylenetetrahydrofolate + dUMP => dTMP + Dihydrofolate  (cytosol)
   Genes: 879304_._3_._peg_._769

11. ATP:thymidine 5'-phosphotransferase, EC 2.7.1.21
   ATP + Thymidine <=> ADP + H+ + dTMP  (cytosol)
   Genes: 879304_._3_._peg_._978

12. ATP:dTMP phosphotransferase, EC 2.7.4.12, 2.7.4.13, 2.7.4.9
   ATP + H+ + dTMP <=> ADP + dTDP  (cytosol)
   Genes: 879304_._3_._peg_._184

13. 2'-Deoxyuridine 5'-diphosphate:oxidized-thioredoxin 2'-oxidoreductase, EC 1.17.4.1
   UDP + trdrd => H2O + dUDP + trdox  (cytosol)
   Genes: 879304_._3_._peg_._607 and 879304_._3_._peg_._608 and 879304_._3_._peg_._609

14. Cytosine aminohydrolase, EC 3.5.4.1
   H2O + H+ + Cytosine => NH3 + Uracil  (cytosol)
   Genes: 879304_._3_._peg_._1007

15. uracil hydro-lyase (adding D-ribose 5-phosphate;pseudouridine-5'-phosphate-forming), EC 3.2.-.-, 4.2.1.70
   Uracil + ribose-5-phosphate => H2O + Pseudouridine 5'-phosphate  (cytosol)
   Genes: 879304_._3_._peg_._1148 and 879304_._3_._peg_._719

16. UMP:diphosphate phospho-alpha-D-ribosyltransferase, EC 2.4.2.9
   Uracil + PRPP => PPi + H+ + UMP  (cytosol)
   Genes: 879304_._3_._peg_._83 and 879304_._3_._peg_._974

17. GTP:uridine 5'-phosphotransferase, EC 2.7.1.48
   GTP + Uridine <=> GDP + H+ + UMP  (cytosol)
   Genes: 879304_._3_._peg_._923

18. ATP:UMP phosphotransferase, EC 2.7.4.14, 2.7.4.22, 2.7.4.4
   ATP + H+ + UMP <=> ADP + UDP  (cytosol)
   Genes: 879304_._3_._peg_._476 or 879304_._3_._peg_._933

19. ATP:uridine 5'-phosphotransferase, EC 2.7.1.48
   ATP + Uridine <=> ADP + H+ + UMP  (cytosol)
   Genes: 879304_._3_._peg_._923

20. ITP:uridine 5'-phosphotransferase, EC 2.7.1.48
   ITP + Uridine <=> H+ + IDP + UMP  (cytosol)
   Genes: 879304_._3_._peg_._923

21. ITP:cytidine 5'-phosphotransferase, EC 2.7.1.48
   ITP + Cytidine <=> CMP + H+ + IDP  (cytosol)
   Genes: 879304_._3_._peg_._716

22. dCMP aminohydrolase, EC 3.5.4.12
   H2O + H+ + dCMP => NH3 + dUMP  (cytosol)
   Genes: 879304_._3_._peg_._509

23. Orotidine-5'-phosphate:diphosphate phospho-alpha-D-ribosyl-transferase, EC 2.4.2.10
   PRPP + Orotate => PPi + H+ + Orotidylic acid  (cytosol)
   Genes: 879304_._3_._peg_._87

24. orotidine-5'-phosphate carboxy-lyase (UMP-forming), EC 4.1.1.23
   H+ + Orotidylic acid => CO2 + UMP  (cytosol)
   Genes: 879304_._3_._peg_._86

25. (S)-Dihydroorotate amidohydrolase, EC 3.5.2.3
   H2O + S-Dihydroorotate <=> H+ + N-Carbamoyl-L-aspartate  (cytosol)
   Genes: 879304_._3_._peg_._81

26. GTP:cytidine 5'-phosphotransferase, EC 2.7.1.-, 2.7.1.48
   GTP + Cytidine <=> GDP + CMP + H+  (cytosol)
   Genes: 879304_._3_._peg_._923

27. UTP:L-glutamine amido-ligase (ADP-forming), EC 6.3.4.2
   H2O + ATP + L-Glutamine + UTP => ADP + Phosphate + L-Glutamate + CTP + 2 H+  (cytosol)
   Genes: 879304_._3_._peg_._409

28. UTP:ammonia ligase(ADP-forming), EC 6.3.4.2
   ATP + NH3 + UTP <=> ADP + Phosphate + CTP + 2 H+  (cytosol)
   Genes: 879304_._3_._peg_._409

29. 5-Methylcytosine aminohydrolase, EC 3.5.4.1
   H2O + H+ + 5-Methylcytosine => NH3 + Thymine  (cytosol)
   Genes: 879304_._3_._peg_._1007

30. hydrogen-carbonate:L-glutamine amido-ligase (ADP-forming, carbamate-phosphorylating), EC 6.3.5.5
   H2O + 2 ATP + L-Glutamine + H2CO3 => 2 ADP + Phosphate + L-Glutamate + 2 H+ + Carbamoylphosphate  (cytosol)
   Genes: (879304_._3_._peg_._1149 or 879304_._3_._peg_._80) and (879304_._3_._peg_._1150 or 879304_._3_._peg_._79)

31. Carbamoyl-phosphate:L-aspartate carbamoyltransferase, EC 2.1.3.2
   L-Aspartate + Carbamoylphosphate => Phosphate + H+ + N-Carbamoyl-L-aspartate  (cytosol)
   Genes: 879304_._3_._peg_._82

32. ATP:cytidine 5'-phosphotransferase, EC 2.7.1.-, 2.7.1.213, 2.7.1.48
   ATP + Cytidine <=> ADP + CMP + H+  (cytosol)
   Genes: 879304_._3_._peg_._923

33. UTP:cytidine 5'-phosphotransferase, EC 2.7.1.48
   UTP + Cytidine <=> UDP + CMP + H+  (cytosol)
   Genes: 879304_._3_._peg_._923

34. Deoxycytidine aminohydrolase, EC 3.5.4.14, 3.5.4.5
   H2O + H+ + Deoxycytidine => NH3 + Deoxyuridine  (cytosol)
   Genes: 879304_._3_._peg_._1186

35. Cytidine aminohydrolase, EC 3.5.4.5
   H2O + H+ + Cytidine => NH3 + Uridine  (cytosol)
   Genes: 879304_._3_._peg_._1186

Genes: 879304_._3_._peg_._716, 879304_._3_._peg_._522, 879304_._3_._peg_._86, 879304_._3_._peg_._1007, 879304_._3_._peg_._509, 879304_._3_._peg_._87, 879304_._3_._peg_._81, 879304_._3_._peg_._923, 879304_._3_._peg_._978, 879304_._3_._peg_._1148, 879304_._3_._peg_._719, 879304_._3_._peg_._83, 879304_._3_._peg_._974, 879304_._3_._peg_._409, 879304_._3_._peg_._82, 879304_._3_._peg_._1149, 879304_._3_._peg_._80, 879304_._3_._peg_._1150, 879304_._3_._peg_._79, 879304_._3_._peg_._933, 879304_._3_._peg_._1186, 879304_._3_._peg_._607, 879304_._3_._peg_._608, 879304_._3_._peg_._609, 879304_._3_._peg_._476, 879304_._3_._peg_._893, 879304_._3_._peg_._18, 879304_._3_._peg_._184, 879304_._3_._peg_._159, 879304_._3_._peg_._31, 879304_._3_._peg_._769